Lysine biosynthesis in Pseudomonas aeruginosa UCBPP-PA14
Subsystem of Pseudomonas aeruginosa UCBPP-PA14 MUC5B (ccomee/python-file), a genome-scale metabolic model of Pseudomonas aeruginosa UCBPP-PA14. It holds 10 reactions and 10 genes.

reaction | equation | compartment | EC | gene rule | PMID
rxn00337: Aspartate kinase | ATP + L-Aspartate + H+ → ADP + 4-Phospho-L-aspartate | cytosol | 2.7.2.4 | lysC [PA14_52580] | -
rxn01643: Aspartate-semialdehyde dehydrogenase | NADPH + 4-Phospho-L-aspartate → NADP + Phosphate + L-Aspartate4-semialdehyde | cytosol | 1.2.1.11 | asd [PA14_23800] | -
rxn01302: Homoserine dehydrogenase (NADPH) | NADPH + H+ + L-Aspartate4-semialdehyde → NADP + L-Homoserine | cytosol | 1.1.1.3 | hom [PA14_16070] | -
rxn01644: Dihydrodipicolinate synthase | Pyruvate + L-Aspartate4-semialdehyde → 2 H2O + H+ + Dihydrodipicolinate | cytosol | 4.2.1.52 | dapA [PA14_51270] | -
rxn02929: Dihydrodipicolinate reductase (NADPH) | NADPH + H+ + Dihydrodipicolinate → NADP + tetrahydrodipicolinate | cytosol | 1.3.1.26 | dapB [PA14_62940] | -
rxn03031: Tetrahydrodipicolinate succinylase | H2O + Succinyl-CoA + tetrahydrodipicolinate → CoA + N-Succinyl-L-2-amino-6-oxopimelate | cytosol | 2.3.1.117 | dapD [PA14_16950] | -
rxn03087: Succinyldiaminopimelate transaminase | L-Glutamate + N-Succinyl-L-2-amino-6-oxopimelate → 2-Oxoglutarate + N-Succinyl-L-2,6-diaminopimelate | cytosol | 2.6.1.17 | dapC [PA14_17030] | -
rxn01973: Succinyl-diaminopimelate desuccinylase | H2O + N-Succinyl-L-2,6-diaminopimelate → Succinate + LL-2,6-Diaminopimelate | cytosol | 3.5.1.18 | dapE [PA14_49380] | -
rxn01974: Diaminopimelate epimerase | LL-2,6-Diaminopimelate → meso-2,6-Diaminopimelate | cytosol | 5.1.1.7 | dapF [PA14_69690] | -
rxn03164: UDP-N-acetylmuramoyl-L-alanyl-D-glutamyl-meso-2,6-diaminopimeloyl-D-alanyl-D-alanine synthetase | ATP + Ala-Ala + UDP-N-acetylmuramoyl-L-alanyl-D-gamma-glutamyl-meso-2-6-diaminopimelate → ADP + Phosphate + H+ + UDP-N-acetylmuramoyl-L-alanyl-D-glutamyl-6-carboxy-L-lysyl-D-alanyl- D-alanine | cytosol | 6.3.2.10, 6.3.2.15 | murF [PA14_57390] | -